BF_RA (itsamit/BovineGut): Arachidonic acid metabolism
Organism: an organism or community that the file does not name
4 reactions and 3 genes.
The model file names no subsystems; reactions are grouped by the subsystem or pathway that their identifiers have in BiGG, VMH, KEGG or MetaCyc, so a group may be only a fragment of its pathway.

1. Glutathione: 15-HPETE oxidoreductase (rxn04841_c0ra), EC 1.11.1.9
   2 GSH + 15(S)-HPETE <=> Oxidized glutathione + 15(S)-HETE + H2O  (c0ra)
   Genes: fig|6666666.1104744.peg.656 or fig|6666666.1104744.peg.3428

2. Glutathione: 5-HPETE oxidoreductase (rxn04840_c0ra), EC 1.11.1.9
   5(S)-HPETE + 2 GSH <=> 5-HETE + H2O + Oxidized glutathione  (c0ra)
   Genes: fig|6666666.1104744.peg.3428 or fig|6666666.1104744.peg.656

3. Glutathione: 15-HPETE oxidoreductase (rxn04841_c0bf), EC 1.11.1.9
   2 GSH + 15(S)-HPETE <=> Oxidized glutathione + 15(S)-HETE + H2O  (c0bf)
   Genes: fig|6666666.1032887.peg.3224

4. Glutathione: 5-HPETE oxidoreductase (rxn04840_c0bf), EC 1.11.1.9
   5(S)-HPETE + 2 GSH <=> 5-HETE + H2O + Oxidized glutathione  (c0bf)
   Genes: fig|6666666.1032887.peg.3224

Genes: fig|6666666.1104744.peg.656, fig|6666666.1104744.peg.3428, fig|6666666.1032887.peg.3224